One subsystem of AGORA2 Escherichia coli E1167, a genome-scale metabolic model of Escherichia coli E1167, version 2.01: 1155 reactions (part 2 of 6).

- 2-Oxoglutarate [extracellular space] ⇌ 2-Oxoglutarate [periplasm]. 2-Oxoglutarate diffusion extracellular to periplasm, no gene assigned.
- 2-Oxoglutarate [periplasm] + H+ [periplasm] ⇌ 2-Oxoglutarate [cytosol] + H+ [cytosol]. 2-oxoglutarate reversible transport via symport, periplasmatic, no gene assigned.
- L-alanyl-L-aspartate [extracellular space] ⇌ L-alanyl-L-aspartate [periplasm]. L-alanyl-L-aspartate diffusion extracellular to periplasm, no gene assigned.
- L-alanyl-L-aspartate [periplasm] + ATP [cytosol] + H2O [cytosol] → ADP [cytosol] + L-alanyl-L-aspartate [cytosol] + H+ [cytosol] + phosphate [cytosol]. L-alanyl-L-aspartate transport via ABC system, periplasmatic, no gene assigned.
- L-alanyl-L-glutamine [extracellular space] ⇌ L-alanyl-L-glutamine [periplasm]. L-alanyl-L-glutamine diffusion extracellular to periplasm, no gene assigned.
- L-alanyl-L-glutamine [periplasm] + ATP [cytosol] + H2O [cytosol] → ADP [cytosol] + L-alanyl-L-glutamine [cytosol] + H+ [cytosol] + phosphate [cytosol]. L-alanyl-L-glutamine transport via ABC system, periplasmatic, no gene assigned.
- L-alanyl-L-glutamate [extracellular space] ⇌ L-alanyl-L-glutamate [periplasm]. L-alanyl-L-glutamate diffusion extracellular to periplasm, no gene assigned.
- L-alanyl-L-glutamate [periplasm] + ATP [cytosol] + H2O [cytosol] → ADP [cytosol] + L-alanyl-L-glutamate [cytosol] + H+ [cytosol] + phosphate [cytosol]. L-alanyl-L-glutamate transport via ABC system, periplasmatic, no gene assigned.
- L-alanylglycine [extracellular space] ⇌ L-alanylglycine [periplasm]. L-alanylglycine diffusion extracellular to periplasm, no gene assigned.
- L-alanylglycine [periplasm] + ATP [cytosol] + H2O [cytosol] → ADP [cytosol] + L-alanylglycine [cytosol] + H+ [cytosol] + phosphate [cytosol]. L-alanylglycine transport via ABC system, periplasmatic, no gene assigned.
- L-alanyl-L-histidine [extracellular space] ⇌ L-alanyl-L-histidine [periplasm]. L-alanyl-L-histidine diffusion extracellular to periplasm, no gene assigned.
- L-alanyl-L-histidine [periplasm] + ATP [cytosol] + H2O [cytosol] → ADP [cytosol] + L-alanyl-L-histidine [cytosol] + H+ [cytosol] + phosphate [cytosol]. L-alanyl-L-histidine transport via ABC system, periplasmatic, no gene assigned.
- L-alanyl-L-leucine [extracellular space] ⇌ L-alanyl-L-leucine [periplasm]. L-alanyl-L-leucine diffusion extracellular to periplasm, no gene assigned.
- L-alanyl-L-leucine [periplasm] + ATP [cytosol] + H2O [cytosol] → ADP [cytosol] + L-alanyl-L-leucine [cytosol] + H+ [cytosol] + phosphate [cytosol]. L-alanyl-L-leucine transport via ABC system, periplasmatic, no gene assigned.
- L-alanyl-L-threonine [extracellular space] ⇌ L-alanyl-L-threonine [periplasm]. L-alanyl-L-threonine diffusion extracellular to periplasm, no gene assigned.
- L-alanyl-L-threonine [periplasm] + ATP [cytosol] + H2O [cytosol] → ADP [cytosol] + L-alanyl-L-threonine [cytosol] + H+ [cytosol] + phosphate [cytosol]. L-alanyl-L-threonine transport via ABC system, periplasmatic, no gene assigned.
- D-alanine [extracellular space] ⇌ D-alanine [periplasm]. D-alanine diffusion extracellular to periplasm, no gene assigned.
- D-alanine [periplasm] + H+ [periplasm] ⇌ D-alanine [cytosol] + H+ [cytosol]. D-Alanine Transport via Proton Symport, periplasmatic, no gene assigned.
- L-alanine [extracellular space] ⇌ L-alanine [periplasm]. L-alanine diffusion extracellular to periplasm, no gene assigned.
- L-alanine [periplasm] ⇌ L-alanine [cytosol]. Transport of Alanine via Pat4, periplasmatic, no gene assigned.
- L-alanine [periplasm] + H+ [periplasm] → L-alanine [cytosol] + H+ [cytosol]. L-alanine transport in via proton symport, periplasmatic, no gene assigned.
- Allantoin [extracellular space] ⇌ Allantoin [periplasm]. Allantoin diffusion extracellular to periplasm, no gene assigned.
- Allantoin [periplasm] + H+ [periplasm] ⇌ Allantoin [cytosol] + H+ [cytosol]. Allatoin transport in via proton symport, periplasmatic, no gene assigned.
- 4-Hydroxyalprazolam Glucuronide [extracellular space] ⇌ 4-Hydroxyalprazolam Glucuronide [periplasm]. 4-Hydroxyalprazolam Glucuronide diffusion extracellular to periplasm, no gene assigned.
- 4-Hydroxyalprazolam Glucuronide [periplasm] + H+ [periplasm] → 4-Hydroxyalprazolam Glucuronide [cytosol] + H+ [cytosol]. Glucuronate transport in via proton symport 4-Hydroxyalprazolam Glucuronide, periplasmatic, no gene assigned.
- 4-Hydroxyalprazolam [cytosol] → 4-Hydroxyalprazolam [periplasm]. beta-glucuronidase reaction product export 4-Hydroxyalprazolam, periplasmatic, no gene assigned.
- 4-Hydroxyalprazolam [extracellular space] ⇌ 4-Hydroxyalprazolam [periplasm]. 4-Hydroxyalprazolam diffusion extracellular to periplasm, no gene assigned.
- Alpha-Hydroxyalprazolam Glucuronide [extracellular space] ⇌ Alpha-Hydroxyalprazolam Glucuronide [periplasm]. Alpha-Hydroxyalprazolam Glucuronide diffusion extracellular to periplasm, no gene assigned.
- Alpha-Hydroxyalprazolam Glucuronide [periplasm] + H+ [periplasm] → Alpha-Hydroxyalprazolam Glucuronide [cytosol] + H+ [cytosol]. Glucuronate transport in via proton symport Alpha-Hydroxyalprazolam Glucuronide, periplasmatic, no gene assigned.
- Alpha-Hydroxyalprazolam [cytosol] → Alpha-Hydroxyalprazolam [periplasm]. beta-glucuronidase reaction product export Alpha-Hydroxyalprazolam, periplasmatic, no gene assigned.
- Alpha-Hydroxyalprazolam [extracellular space] ⇌ Alpha-Hydroxyalprazolam [periplasm]. Alpha-Hydroxyalprazolam diffusion extracellular to periplasm, no gene assigned.
- Desmethylalfentanil Glucuronide (AM14 Glucuronide) [extracellular space] ⇌ Desmethylalfentanil Glucuronide (AM14 Glucuronide) [periplasm]. Desmethylalfentanil Glucuronide (AM14 Glucuronide) diffusion extracellular to periplasm, no gene assigned.
- Desmethylalfentanil Glucuronide (AM14 Glucuronide) [periplasm] + H+ [periplasm] → Desmethylalfentanil Glucuronide (AM14 Glucuronide) [cytosol] + H+ [cytosol]. Glucuronate transport in via proton symport Desmethylalfentanil Glucuronide (AM14 Glucuronide), periplasmatic, no gene assigned.
- Desmethylalfentanil (AM14) [cytosol] → Desmethylalfentanil (AM14) [periplasm]. beta-glucuronidase reaction product export Desmethylalfentanil (AM14), periplasmatic, no gene assigned.
- Desmethylalfentanil (AM14) [extracellular space] ⇌ Desmethylalfentanil (AM14) [periplasm]. Desmethylalfentanil (AM14) diffusion extracellular to periplasm, no gene assigned.
- AM1c (cyclosporine) [cytosol] → AM1c (cyclosporine) [periplasm]. beta-glucuronidase reaction product export AM1c (cyclosporine), periplasmatic, no gene assigned.
- AM1c (cyclosporine) [extracellular space] ⇌ AM1c (cyclosporine) [periplasm]. AM1c (cyclosporine) diffusion extracellular to periplasm, no gene assigned.
- AM1c-glucuronide (cyclosporine) [extracellular space] ⇌ AM1c-glucuronide (cyclosporine) [periplasm]. AM1c-glucuronide (cyclosporine) diffusion extracellular to periplasm, no gene assigned.
- AM1c-glucuronide (cyclosporine) [periplasm] + H+ [periplasm] → AM1c-glucuronide (cyclosporine) [cytosol] + H+ [cytosol]. Glucuronate transport in via proton symport AM1c-glucuronide (cyclosporine), periplasmatic, no gene assigned.
- N-(4-Hydroxyphenyl)Propanamide Glucuronide (AM5 Glucuronide) [extracellular space] ⇌ N-(4-Hydroxyphenyl)Propanamide Glucuronide (AM5 Glucuronide) [periplasm]. N-(4-Hydroxyphenyl)Propanamide Glucuronide (AM5 Glucuronide) diffusion extracellular to periplasm, no gene assigned.
- N-(4-Hydroxyphenyl)Propanamide Glucuronide (AM5 Glucuronide) [periplasm] + H+ [periplasm] → N-(4-Hydroxyphenyl)Propanamide Glucuronide (AM5 Glucuronide) [cytosol] + H+ [cytosol]. Glucuronate transport in via proton symport N-(4-Hydroxyphenyl)Propanamide Glucuronide (AM5 Glucuronide), periplasmatic, no gene assigned.
- N-(4-Hydroxyphenyl)Propanamide (AM5) [cytosol] → N-(4-Hydroxyphenyl)Propanamide (AM5) [periplasm]. beta-glucuronidase reaction product export N-(4-Hydroxyphenyl)Propanamide (AM5), periplasmatic, no gene assigned.
- N-(4-Hydroxyphenyl)Propanamide (AM5) [extracellular space] ⇌ N-(4-Hydroxyphenyl)Propanamide (AM5) [periplasm]. N-(4-Hydroxyphenyl)Propanamide (AM5) diffusion extracellular to periplasm, no gene assigned.
- Desmethylnoralfentanil Glucuronide (AM6 Glucuronide) [extracellular space] ⇌ Desmethylnoralfentanil Glucuronide (AM6 Glucuronide) [periplasm]. Desmethylnoralfentanil Glucuronide (AM6 Glucuronide) diffusion extracellular to periplasm, no gene assigned.
- Desmethylnoralfentanil Glucuronide (AM6 Glucuronide) [periplasm] + H+ [periplasm] → Desmethylnoralfentanil Glucuronide (AM6 Glucuronide) [cytosol] + H+ [cytosol]. Glucuronate transport in via proton symport Desmethylnoralfentanil Glucuronide (AM6 Glucuronide), periplasmatic, no gene assigned.
- Desmethylnoralfentanil (AM6) [cytosol] → Desmethylnoralfentanil (AM6) [periplasm]. beta-glucuronidase reaction product export Desmethylnoralfentanil (AM6), periplasmatic, no gene assigned.
- Desmethylnoralfentanil (AM6) [extracellular space] ⇌ Desmethylnoralfentanil (AM6) [periplasm]. Desmethylnoralfentanil (AM6) diffusion extracellular to periplasm, no gene assigned.
- Carboxylamiodarone Glucuronide (M19) [extracellular space] ⇌ Carboxylamiodarone Glucuronide (M19) [periplasm]. Carboxylamiodarone Glucuronide (M19) diffusion extracellular to periplasm, no gene assigned.
- Carboxylamiodarone Glucuronide (M19) [periplasm] + H+ [periplasm] → Carboxylamiodarone Glucuronide (M19) [cytosol] + H+ [cytosol]. Glucuronate transport in via proton symport Carboxylamiodarone Glucuronide (M19), periplasmatic, no gene assigned.
- Carboxylamiodarone (M12) [cytosol] → Carboxylamiodarone (M12) [periplasm]. beta-glucuronidase reaction product export Carboxylamiodarone (M12), periplasmatic, no gene assigned.
- Carboxylamiodarone (M12) [extracellular space] ⇌ Carboxylamiodarone (M12) [periplasm]. Carboxylamiodarone (M12) diffusion extracellular to periplasm, no gene assigned.
- Amiodarone Glucuronide (M16) [extracellular space] ⇌ Amiodarone Glucuronide (M16) [periplasm]. Amiodarone Glucuronide (M16) diffusion extracellular to periplasm, no gene assigned.
- Amiodarone Glucuronide (M16) [periplasm] + H+ [periplasm] → Amiodarone Glucuronide (M16) [cytosol] + H+ [cytosol]. Glucuronate transport in via proton symport Amiodarone Glucuronide (M16), periplasmatic, no gene assigned.
- Amiodarone [cytosol] → Amiodarone [periplasm]. beta-glucuronidase reaction product export Amiodarone, periplasmatic, no gene assigned.
- Amiodarone [extracellular space] ⇌ Amiodarone [periplasm]. Amiodarone diffusion extracellular to periplasm, no gene assigned.
- Amantadine M6 Glucuronide [extracellular space] ⇌ Amantadine M6 Glucuronide [periplasm]. Amantadine M6 Glucuronide diffusion extracellular to periplasm, no gene assigned.
- Amantadine M6 Glucuronide [periplasm] + H+ [periplasm] → Amantadine M6 Glucuronide [cytosol] + H+ [cytosol]. Glucuronate transport in via proton symport Amantadine M6 Glucuronide, periplasmatic, no gene assigned.
- Oxidation Product Of M3 M6 [cytosol] → Oxidation Product Of M3 M6 [periplasm]. beta-glucuronidase reaction product export Oxidation Product Of M3 M6, periplasmatic, no gene assigned.
- Oxidation Product Of M3 M6 [extracellular space] ⇌ Oxidation Product Of M3 M6 [periplasm]. Oxidation Product Of M3 M6 diffusion extracellular to periplasm, no gene assigned.
- 4-Aminobenzoylglycine Glucuronide [extracellular space] ⇌ 4-Aminobenzoylglycine Glucuronide [periplasm]. 4-Aminobenzoylglycine Glucuronide diffusion extracellular to periplasm, no gene assigned.
- 4-Aminobenzoylglycine Glucuronide [periplasm] + H+ [periplasm] → 4-Aminobenzoylglycine Glucuronide [cytosol] + H+ [cytosol]. Glucuronate transport in via proton symport 4-Aminobenzoylglycine Glucuronide, periplasmatic, no gene assigned.
- 4-Aminobenzoylglycine [cytosol] → 4-Aminobenzoylglycine [periplasm]. beta-glucuronidase reaction product export 4-Aminobenzoylglycine, periplasmatic, no gene assigned.
- 4-Aminobenzoylglycine [extracellular space] ⇌ 4-Aminobenzoylglycine [periplasm]. 4-Aminobenzoylglycine diffusion extracellular to periplasm, no gene assigned.
- 7-Amino Nitrozepam [extracellular space] ⇌ 7-Amino Nitrozepam [periplasm]. 7-Amino Nitrozepam diffusion extracellular to periplasm, no gene assigned.
- L-arabinose [extracellular space] ⇌ L-arabinose [periplasm]. L-arabinose diffusion extracellular to periplasm, no gene assigned.
- L-arabinose [periplasm] + ATP [cytosol] + H2O [cytosol] → ADP [cytosol] + L-arabinose [cytosol] + H+ [cytosol] + phosphate [cytosol]. L-arabinose transport via ABC system, periplasmatic (EC 3.6.3.17), no gene assigned.
- L-arabinose [periplasm] + H+ [periplasm] ⇌ L-arabinose [cytosol] + H+ [cytosol]. L-arabinose transport via proton symport, periplasmatic, no gene assigned.
- Arbutin [extracellular space] ⇌ Arbutin [periplasm]. Arbutin diffusion extracellular to periplasm, no gene assigned.
- Arbutin [periplasm] + Phosphoenolpyruvate [cytosol] → Arbutin 6-phosphate [cytosol] + Pyruvate [cytosol]. arbutin transport via PEP:Pyr PTS, periplasmatic, no gene assigned.
- L-arginine [extracellular space] ⇌ L-arginine [periplasm]. L-arginine diffusion extracellular to periplasm, no gene assigned.
- L-arginine [periplasm] + Ornithine [cytosol] ⇌ L-arginine [cytosol] + Ornithine [periplasm]. Y+Lat2 Utilized Transport, periplasmatic, no gene assigned.
- ATP [cytosol] + H2O [cytosol] + Ornithine [periplasm] → ADP [cytosol] + H+ [cytosol] + Ornithine [cytosol] + phosphate [cytosol]. ornithine transport via ABC system, periplasmatic (EC 3.6.3.21), no gene assigned.
- Ornithine [cytosol] + Putrescine [periplasm] ⇌ Ornithine [periplasm] + Putrescine [cytosol]. putrescine/ornithine antiporter, periplasmatic, no gene assigned.
- Ornithine [extracellular space] ⇌ Ornithine [periplasm]. Ornithine diffusion extracellular to periplasm, no gene assigned.
- Putrescine [cytosol] → Putrescine [periplasm]. putrescine excretion (cytosol to extracellular), periplasmatic, no gene assigned.
- ATP [cytosol] + H2O [cytosol] + Putrescine [periplasm] → ADP [cytosol] + H+ [cytosol] + phosphate [cytosol] + Putrescine [cytosol]. Putrescine-ABC transport, periplasmatic (EC 3.6.3.31), no gene assigned.
- H+ [periplasm] + Putrescine [periplasm] → H+ [cytosol] + Putrescine [cytosol]. putrescine transport in via proton symport, periplasmatic, no gene assigned.
- Putrescine [extracellular space] ⇌ Putrescine [periplasm]. Putrescine diffusion extracellular to periplasm, no gene assigned.
- L-asparagine [extracellular space] ⇌ L-asparagine [periplasm]. L-asparagine diffusion extracellular to periplasm, no gene assigned.
- L-asparagine [periplasm] + H+ [periplasm] ⇌ L-asparagine [cytosol] + H+ [cytosol]. L-asparagine reversible transport via proton symport, periplasmatic, no gene assigned.
- arsenite [extracellular space] ⇌ arsenite [periplasm]. arsenite diffusion extracellular to periplasm, no gene assigned.
- arsenite [periplasm] ⇌ arsenite [cytosol]. arsenite transport via diffusion, periplasmatic, no gene assigned.
- arsenate [extracellular space] ⇌ arsenate [periplasm]. arsenate diffusion extracellular to periplasm, no gene assigned.
- arsenate [periplasm] ⇌ arsenate [cytosol]. Arsenate transport via permease, periplasmatic, no gene assigned.
- L-aspartate [extracellular space] ⇌ L-aspartate [periplasm]. L-aspartate diffusion extracellular to periplasm, no gene assigned.
- L-aspartate [periplasm] + ATP [cytosol] + H2O [cytosol] → ADP [cytosol] + L-aspartate [cytosol] + H+ [cytosol] + phosphate [cytosol]. L-aspartate transport via ABC system, periplasmatic (EC 3.6.3.21), no gene assigned.
- L-aspartate [periplasm] + 2 H+ [periplasm] → L-aspartate [cytosol] + 2 H+ [cytosol]. Aspartate transport via proton symport (2 H) irreversible, periplasmatic, no gene assigned.
- L-aspartate [periplasm] + 3 H+ [periplasm] → L-aspartate [cytosol] + 3 H+ [cytosol]. L-asparate transport via proton symport (3 H), periplasmatic, no gene assigned.
- atorvastatin-acid [cytosol] → atorvastatin-acid [periplasm]. beta-glucuronidase reaction product export atorvastatin-acid, periplasmatic, no gene assigned.
- atorvastatin-acid [extracellular space] ⇌ atorvastatin-acid [periplasm]. atorvastatin-acid diffusion extracellular to periplasm, no gene assigned.
- atorvastatin-acyl-glucuronide / G2 [extracellular space] ⇌ atorvastatin-acyl-glucuronide / G2 [periplasm]. atorvastatin-acyl-glucuronide / G2 diffusion extracellular to periplasm, no gene assigned.
- atorvastatin-acyl-glucuronide / G2 [periplasm] + H+ [periplasm] → atorvastatin-acyl-glucuronide / G2 [cytosol] + H+ [cytosol]. Glucuronate transport in via proton symport atorvastatin-acyl-glucuronide / G2, periplasmatic, no gene assigned.
- atorvastatin-ether-glucuronide -G1 [extracellular space] ⇌ atorvastatin-ether-glucuronide -G1 [periplasm]. atorvastatin-ether-glucuronide -G1 diffusion extracellular to periplasm, no gene assigned.
- atorvastatin-ether-glucuronide -G1 [periplasm] + H+ [periplasm] → atorvastatin-ether-glucuronide -G1 [cytosol] + H+ [cytosol]. Glucuronate transport in via proton symport atorvastatin-ether-glucuronide -G1, periplasmatic, no gene assigned.
- atorvastatin-lactone-ether-glucuronide / G3 [extracellular space] ⇌ atorvastatin-lactone-ether-glucuronide / G3 [periplasm]. atorvastatin-lactone-ether-glucuronide / G3 diffusion extracellular to periplasm, no gene assigned.
- atorvastatin-lactone-ether-glucuronide / G3 [periplasm] + H+ [periplasm] → atorvastatin-lactone-ether-glucuronide / G3 [cytosol] + H+ [cytosol]. Glucuronate transport in via proton symport atorvastatin-lactone-ether-glucuronide / G3, periplasmatic, no gene assigned.
- atorvastatin-lactone [cytosol] → atorvastatin-lactone [periplasm]. beta-glucuronidase reaction product export atorvastatin-lactone, periplasmatic, no gene assigned.
- atorvastatin-lactone [extracellular space] ⇌ atorvastatin-lactone [periplasm]. atorvastatin-lactone diffusion extracellular to periplasm, no gene assigned.
- Bis-(P-Hydroxy-Phenyl)-Pyridyl-2-Methane Glucuronide [extracellular space] ⇌ Bis-(P-Hydroxy-Phenyl)-Pyridyl-2-Methane Glucuronide [periplasm]. Bis-(P-Hydroxy-Phenyl)-Pyridyl-2-Methane Glucuronide diffusion extracellular to periplasm, no gene assigned.
- Bis-(P-Hydroxy-Phenyl)-Pyridyl-2-Methane Glucuronide [periplasm] + H+ [periplasm] → Bis-(P-Hydroxy-Phenyl)-Pyridyl-2-Methane Glucuronide [cytosol] + H+ [cytosol]. Glucuronate transport in via proton symport Bis-(P-Hydroxy-Phenyl)-Pyridyl-2-Methane Glucuronide, periplasmatic, no gene assigned.
- (Bis-(P-Hydroxyphenyl)-Pyridyl-2-Methane [cytosol] → (Bis-(P-Hydroxyphenyl)-Pyridyl-2-Methane [periplasm]. beta-glucuronidase reaction product export (Bis-(P-Hydroxyphenyl)-Pyridyl-2-Methane, periplasmatic, no gene assigned.
- (Bis-(P-Hydroxyphenyl)-Pyridyl-2-Methane [extracellular space] ⇌ (Bis-(P-Hydroxyphenyl)-Pyridyl-2-Methane [periplasm]. (Bis-(P-Hydroxyphenyl)-Pyridyl-2-Methane diffusion extracellular to periplasm, no gene assigned.
- BILR 355 [cytosol] → BILR 355 [periplasm]. beta-glucuronidase reaction product export BILR 355, periplasmatic, no gene assigned.
- BILR 355 [extracellular space] ⇌ BILR 355 [periplasm]. BILR 355 diffusion extracellular to periplasm, no gene assigned.
- BILR M10 [extracellular space] ⇌ BILR M10 [periplasm]. BILR M10 diffusion extracellular to periplasm, no gene assigned.
- BILR M10 [periplasm] + H+ [periplasm] → BILR M10 [cytosol] + H+ [cytosol]. Glucuronate transport in via proton symport BILR M10, periplasmatic, no gene assigned.
- BILR M12 [extracellular space] ⇌ BILR M12 [periplasm]. BILR M12 diffusion extracellular to periplasm, no gene assigned.
- BILR M12 [periplasm] + H+ [periplasm] → BILR M12 [cytosol] + H+ [cytosol]. Glucuronate transport in via proton symport BILR M12, periplasmatic, no gene assigned.
- BILR M14 [cytosol] → BILR M14 [periplasm]. beta-glucuronidase reaction product export BILR M14, periplasmatic, no gene assigned.
- BILR M14 [extracellular space] ⇌ BILR M14 [periplasm]. BILR M14 diffusion extracellular to periplasm, no gene assigned.
- BILR M15 [extracellular space] ⇌ BILR M15 [periplasm]. BILR M15 diffusion extracellular to periplasm, no gene assigned.
- BILR M15 [periplasm] + H+ [periplasm] → BILR M15 [cytosol] + H+ [cytosol]. Glucuronate transport in via proton symport BILR M15, periplasmatic, no gene assigned.
- BILR M16 [extracellular space] ⇌ BILR M16 [periplasm]. BILR M16 diffusion extracellular to periplasm, no gene assigned.
- BILR M16 [periplasm] + H+ [periplasm] → BILR M16 [cytosol] + H+ [cytosol]. Glucuronate transport in via proton symport BILR M16, periplasmatic, no gene assigned.
- BILR M7 [cytosol] → BILR M7 [periplasm]. beta-glucuronidase reaction product export BILR M7, periplasmatic, no gene assigned.
- BILR M7 [extracellular space] ⇌ BILR M7 [periplasm]. BILR M7 diffusion extracellular to periplasm, no gene assigned.
- Bosentan Glucuronide [extracellular space] ⇌ Bosentan Glucuronide [periplasm]. Bosentan Glucuronide diffusion extracellular to periplasm, no gene assigned.
- Bosentan Glucuronide [periplasm] + H+ [periplasm] → Bosentan Glucuronide [cytosol] + H+ [cytosol]. Glucuronate transport in via proton symport Bosentan Glucuronide, periplasmatic, no gene assigned.
- Bosentan [cytosol] → Bosentan [periplasm]. beta-glucuronidase reaction product export Bosentan, periplasmatic, no gene assigned.
- Bosentan [extracellular space] ⇌ Bosentan [periplasm]. Bosentan diffusion extracellular to periplasm, no gene assigned.
- Biotin [extracellular space] ⇌ Biotin [periplasm]. Biotin diffusion extracellular to periplasm, no gene assigned.
- Biotin [periplasm] ⇌ Biotin [cytosol]. Biotin uptake via permease (reversible), periplasmatic, no gene assigned.
- butanesulfonate [extracellular space] ⇌ butanesulfonate [periplasm]. butanesulfonate diffusion extracellular to periplasm, no gene assigned.
- ATP [cytosol] + butanesulfonate [periplasm] + H2O [cytosol] → ADP [cytosol] + butanesulfonate [cytosol] + H+ [cytosol] + phosphate [cytosol]. butanesulfonate transport via ABC system, periplasmatic, no gene assigned.
- Benzamide [periplasm] + H+ [periplasm] ⇌ Benzamide [cytosol] + H+ [cytosol]. Benzamide transport via proton symport, periplasm, no gene assigned.
- Benzoic Acid Glucuronide [extracellular space] ⇌ Benzoic Acid Glucuronide [periplasm]. Benzoic Acid Glucuronide diffusion extracellular to periplasm, no gene assigned.
- Benzoic Acid Glucuronide [periplasm] + H+ [periplasm] → Benzoic Acid Glucuronide [cytosol] + H+ [cytosol]. Glucuronate transport in via proton symport Benzoic Acid Glucuronide, periplasmatic, no gene assigned.
- benzoate [cytosol] → benzoate [periplasm]. beta-glucuronidase reaction product export Benzoate, periplasmatic, no gene assigned.
- benzoate [extracellular space] ⇌ benzoate [periplasm]. benzoate diffusion extracellular to periplasm, no gene assigned.
- chenodeoxycholate [extracellular space] ⇌ chenodeoxycholate [periplasm]. chenodeoxycholate diffusion extracellular to periplasm, no gene assigned.
- chenodeoxycholate [periplasm] + H+ [periplasm] ⇌ chenodeoxycholate [cytosol] + H+ [cytosol]. Bile acid transport, chenodeoxycholate, periplasmatic, no gene assigned.
- calcium(2+) [extracellular space] ⇌ calcium(2+) [periplasm]. calcium(2+) diffusion extracellular to periplasm (EC 3.6.3.8), no gene assigned.
- calcium(2+) [periplasm] + H+ [cytosol] → calcium(2+) [cytosol] + H+ [periplasm]. Calcium transport via proton antiport, irreversible, periplasmatic, no gene assigned.
- S-carboxy ibuprofen glucuronide [extracellular space] ⇌ S-carboxy ibuprofen glucuronide [periplasm]. S-carboxy ibuprofen glucuronide diffusion extracellular to periplasm, no gene assigned.
- S-carboxy ibuprofen glucuronide [periplasm] + H+ [periplasm] → S-carboxy ibuprofen glucuronide [cytosol] + H+ [cytosol]. Glucuronate transport in via proton symport (in),S-carboxy ibuprofen glucuronide, periplasmatic, no gene assigned.
- S-carboxy ibuprofen [cytosol] → S-carboxy ibuprofen [periplasm]. beta-glucuronidase reaction product export,S-carboxy ibuprofen, periplasmatic, no gene assigned.
- S-carboxy ibuprofen [extracellular space] ⇌ S-carboxy ibuprofen [periplasm]. S-carboxy ibuprofen diffusion extracellular to periplasm, no gene assigned.
- Cob(I)alamin [extracellular space] ⇌ Cob(I)alamin [periplasm]. Cob(I)alamin diffusion extracellular to periplasm, no gene assigned.
- ATP [cytosol] + Cob(I)alamin [periplasm] + H2O [cytosol] → ADP [cytosol] + Cob(I)alamin [cytosol] + H+ [cytosol] + phosphate [cytosol]. Cob(1)alamin transport via ABC system, periplasmatic (EC 3.6.3.33), no gene assigned.
- Cob(I)alamin [cytosol] → Cob(I)alamin [periplasm]. Cobalamin secretion, periplasmatic, no gene assigned.
- Cob(II)alamin [extracellular space] ⇌ Cob(II)alamin [periplasm]. Cob(II)alamin diffusion extracellular to periplasm, no gene assigned.
- ATP [cytosol] + Cob(II)alamin [periplasm] + H2O [cytosol] → ADP [cytosol] + Cob(II)alamin [cytosol] + H+ [cytosol] + phosphate [cytosol]. Cob(II)alamin transport via ABC system, periplasmatic, no gene assigned.
- Carbamazepine Glucuronide [extracellular space] ⇌ Carbamazepine Glucuronide [periplasm]. Carbamazepine Glucuronide diffusion extracellular to periplasm, no gene assigned.
- Carbamazepine Glucuronide [periplasm] + H+ [periplasm] → Carbamazepine Glucuronide [cytosol] + H+ [cytosol]. Glucuronate transport in via proton symport Carbamazepine Glucuronide, periplasmatic, no gene assigned.
- Carbamazepine [cytosol] → Carbamazepine [periplasm]. beta-glucuronidase reaction product export Carbamazepine, periplasmatic, no gene assigned.
- Carbamazepine [extracellular space] ⇌ Carbamazepine [periplasm]. Carbamazepine diffusion extracellular to periplasm, no gene assigned.
- ATP [cytosol] + Cadmium [cytosol] + H2O [cytosol] → ADP [cytosol] + Cadmium [periplasm] + H+ [cytosol] + phosphate [cytosol]. cadmium transport out via ABC system, periplasmatic, no gene assigned.
- Cadmium [extracellular space] ⇌ Cadmium [periplasm]. Cadmium diffusion extracellular to periplasm, no gene assigned.
- CD6168 Glucuronide [extracellular space] ⇌ CD6168 Glucuronide [periplasm]. CD6168 Glucuronide diffusion extracellular to periplasm, no gene assigned.
- CD6168 Glucuronide [periplasm] + H+ [periplasm] → CD6168 Glucuronide [cytosol] + H+ [cytosol]. Glucuronate transport in via proton symport CD6168 Glucuronide, periplasmatic, no gene assigned.
- CD6168 [cytosol] → CD6168 [periplasm]. beta-glucuronidase reaction product export CD6168, periplasmatic, no gene assigned.
- CD6168 [extracellular space] ⇌ CD6168 [periplasm]. CD6168 diffusion extracellular to periplasm, no gene assigned.
- cellobiose [extracellular space] ⇌ cellobiose [periplasm]. cellobiose diffusion extracellular to periplasm, no gene assigned.
- cellobiose [periplasm] + Phosphoenolpyruvate [cytosol] → 6-Phospho-beta-D-glucosyl-(1,4)-D-glucose [cytosol] + Pyruvate [cytosol]. cellobiose transport via PEPPyr PTS, periplasmatic, no gene assigned.
- L-cysteinylglycine [extracellular space] ⇌ L-cysteinylglycine [periplasm]. L-cysteinylglycine diffusion extracellular to periplasm, no gene assigned.
- ATP [cytosol] + L-cysteinylglycine [periplasm] + H2O [cytosol] → ADP [cytosol] + L-cysteinylglycine [cytosol] + H+ [cytosol] + phosphate [cytosol]. L-cysteinylglycine transport via ABC system, periplasmatic, no gene assigned.
- Chloramphenicol 3-Glucuronide [extracellular space] ⇌ Chloramphenicol 3-Glucuronide [periplasm]. Chloramphenicol 3-Glucuronide diffusion extracellular to periplasm, no gene assigned.
- Chloramphenicol 3-Glucuronide [periplasm] + H+ [periplasm] → Chloramphenicol 3-Glucuronide [cytosol] + H+ [cytosol]. Glucuronate transport in via proton symport Chloramphenicol 3-Glucuronide, periplasmatic, no gene assigned.
- Chloramphenicol [cytosol] → Chloramphenicol [periplasm]. beta-glucuronidase reaction product export Chloramphenicol, periplasmatic, no gene assigned.
- Chloramphenicol [extracellular space] ⇌ Chloramphenicol [periplasm]. Chloramphenicol diffusion extracellular to periplasm, no gene assigned.
- Cholate [extracellular space] ⇌ Cholate [periplasm]. Cholate diffusion extracellular to periplasm, no gene assigned.
- Cholate [periplasm] + H+ [periplasm] ⇌ Cholate [cytosol] + H+ [cytosol]. Bile acid transport, cholate, periplasmatic, no gene assigned.
- Choline [extracellular space] ⇌ Choline [periplasm]. Choline diffusion extracellular to periplasm, no gene assigned.
- Choline [periplasm] + H+ [periplasm] ⇌ Choline [cytosol] + H+ [cytosol]. choline transport via proton symport, reversible, periplasmatic, no gene assigned.
- Citrate [extracellular space] ⇌ Citrate [periplasm]. Citrate diffusion extracellular to periplasm, no gene assigned.
- Citrate [periplasm] + Succinate [cytosol] ⇌ Citrate [cytosol] + Succinate [periplasm]. Citrate transport via succinate antiport, periplasmatic, no gene assigned.
- 2 H+ [periplasm] + Succinate [periplasm] → 2 H+ [cytosol] + Succinate [cytosol]. succinate transport via proton symport (2 H), periplasmatic, no gene assigned.
- Succinate [cytosol] ⇌ Succinate [periplasm]. Succinate transport via diffusion, periplasmatic, no gene assigned.
- 3 H+ [periplasm] + Succinate [periplasm] → 3 H+ [cytosol] + Succinate [cytosol]. Succintate transport via proton symport (3 H), periplasmatic, no gene assigned.
- Succinate [extracellular space] ⇌ Succinate [periplasm]. Succinate diffusion extracellular to periplasm, no gene assigned.
- Carboxycelecoxib Glucuronide [extracellular space] ⇌ Carboxycelecoxib Glucuronide [periplasm]. Carboxycelecoxib Glucuronide diffusion extracellular to periplasm, no gene assigned.
- Carboxycelecoxib Glucuronide [periplasm] + H+ [periplasm] → Carboxycelecoxib Glucuronide [cytosol] + H+ [cytosol]. Glucuronate transport in via proton symport Carboxycelecoxib Glucuronide, periplasmatic, no gene assigned.
- Carboxycelecoxib [cytosol] → Carboxycelecoxib [periplasm]. beta-glucuronidase reaction product export Carboxycelecoxib, periplasmatic, no gene assigned.
- Carboxycelecoxib [extracellular space] ⇌ Carboxycelecoxib [periplasm]. Carboxycelecoxib diffusion extracellular to periplasm, no gene assigned.
- Celecoxib Glucuronide [extracellular space] ⇌ Celecoxib Glucuronide [periplasm]. Celecoxib Glucuronide diffusion extracellular to periplasm, no gene assigned.
- Celecoxib Glucuronide [periplasm] + H+ [periplasm] → Celecoxib Glucuronide [cytosol] + H+ [cytosol]. Glucuronate transport in via proton symport Celecoxib Glucuronide, periplasmatic, no gene assigned.
- Celecoxib [cytosol] → Celecoxib [periplasm]. beta-glucuronidase reaction product export Celecoxib, periplasmatic, no gene assigned.
- Celecoxib [extracellular space] ⇌ Celecoxib [periplasm]. Celecoxib diffusion extracellular to periplasm, no gene assigned.
- Clopidogrel Carboxylic Acid [cytosol] → Clopidogrel Carboxylic Acid [periplasm]. beta-glucuronidase reaction product export Clopidogrel Carboxylic Acid, periplasmatic, no gene assigned.
- Clopidogrel Carboxylic Acid [extracellular space] ⇌ Clopidogrel Carboxylic Acid [periplasm]. Clopidogrel Carboxylic Acid diffusion extracellular to periplasm, no gene assigned.
- Clopidogrel Acyl-Beta-D-Glucuronide [extracellular space] ⇌ Clopidogrel Acyl-Beta-D-Glucuronide [periplasm]. Clopidogrel Acyl-Beta-D-Glucuronide diffusion extracellular to periplasm, no gene assigned.
- Clopidogrel Acyl-Beta-D-Glucuronide [periplasm] + H+ [periplasm] → Clopidogrel Acyl-Beta-D-Glucuronide [cytosol] + H+ [cytosol]. Glucuronate transport in via proton symport Clopidogrel Acyl-Beta-D-Glucuronide, periplasmatic, no gene assigned.
- Chloride [extracellular space] ⇌ Chloride [periplasm]. Chloride diffusion extracellular to periplasm, no gene assigned.
- Chloride [periplasm] ⇌ Chloride [cytosol]. Major Facilitator(MFS) TCDB:2.A.1.14.6, periplasmatic, no gene assigned.
- CO2 [extracellular space] ⇌ CO2 [periplasm]. carbon dioxide diffusion extracellular to periplasm, no gene assigned.
- CO2 [periplasm] ⇌ CO2 [cytosol]. CO2 Transporter via Diffusion, periplasmatic, no gene assigned.
- Co2+ [extracellular space] ⇌ Co2+ [periplasm]. Co2+ diffusion extracellular to periplasm, no gene assigned.
- Co2+ [cytosol] ⇌ Co2+ [periplasm]. cobalt transport in/out via permease (no H+), periplasmatic, no gene assigned.
- L-Carnitine [extracellular space] ⇌ L-Carnitine [periplasm]. L-Carnitine diffusion extracellular to periplasm, no gene assigned.
- L-Carnitine [periplasm] + gamma-butyrobetaine [cytosol] ⇌ L-Carnitine [cytosol] + gamma-butyrobetaine [periplasm]. Carnitine/butyrobetaine antiporter, periplasmatic, no gene assigned.
- gamma-butyrobetaine [extracellular space] ⇌ gamma-butyrobetaine [periplasm]. gamma-butyrobetaine diffusion extracellular to periplasm, no gene assigned.
- cerivastatin-M1 [cytosol] → cerivastatin-M1 [periplasm]. beta-glucuronidase reaction product export cerivastatin-M1, periplasmatic, no gene assigned.
- cerivastatin-M1 [extracellular space] ⇌ cerivastatin-M1 [periplasm]. cerivastatin-M1 diffusion extracellular to periplasm, no gene assigned.
- cerivastatin-M23 [cytosol] → cerivastatin-M23 [periplasm]. beta-glucuronidase reaction product export cerivastatin-M23, periplasmatic, no gene assigned.
- cerivastatin-M23 [extracellular space] ⇌ cerivastatin-M23 [periplasm]. cerivastatin-M23 diffusion extracellular to periplasm, no gene assigned.
- cytosine [extracellular space] ⇌ cytosine [periplasm]. cytosine diffusion extracellular to periplasm, no gene assigned.
- cytosine [periplasm] + H+ [periplasm] → cytosine [cytosol] + H+ [cytosol]. cytosine transport in via proton symport, periplasmatic, no gene assigned.
- crotonobetaine [extracellular space] ⇌ crotonobetaine [periplasm]. crotonobetaine diffusion extracellular to periplasm, no gene assigned.
- crotonobetaine [cytosol] → crotonobetaine [periplasm]. Crotonobetaine transport, periplasmatic, no gene assigned.

Subsystem: Transport, periplasmatic